Phenylpropanoid biosynthesis in Pseudomonas aeruginosa
Subsystem of Pseudomonas_aeruginosa_F30658_SEED_model (liaochen1988/Source_code_for_Pseudomonas_Metabolomics_Paper), a genome-scale metabolic model of Pseudomonas aeruginosa. It holds 5 reactions and 2 genes.
The model file names no subsystems; reactions are grouped by the subsystem or pathway that their identifiers have in BiGG, VMH, KEGG or MetaCyc, so a group may be only a fragment of its pathway.

reaction | equation | compartment | EC | gene rule | PMID
sinapoyl aldehyde:NAD oxidoreductase | H2O + NAD + Sinapaldehyde <-> NADH + 2 H+ + Sinapate | cytosol_0 | 1.2.1.68 | fig|287.6614.peg.5862 | -
sinapoyl aldehyde:NADP oxidoreductase | H2O + NADP + Sinapaldehyde <-> NADPH + 2 H+ + Sinapate | cytosol_0 | 1.2.1.68 | fig|287.6614.peg.5862 | -
Coniferyl aldehyde:NAD oxidoreductase | H2O + NAD + Ferulaldehyde <-> NADH + 2 H+ + Ferulate | cytosol_0 | 1.2.1.68 | fig|287.6614.peg.5862 | -
Coniferyl aldehyde:NADP oxidoreductase | H2O + NADP + Ferulaldehyde <-> NADPH + 2 H+ + Ferulate | cytosol_0 | 1.2.1.68 | fig|287.6614.peg.5862 | -
Caffeoyl CoA quinate O 3 4 dihydroxycinnamoyltransferase | Quinate + Caffeoyl-CoA <-> CoA + Chlorogenate | cytosol_0 | 2.3.1.133, 2.3.1.99, 3.1.2.- | fig|287.6614.peg.4858 | -

Genes: fig|287.6614.peg.5862, fig|287.6614.peg.4858